Model Exported from COBRA Toolbox (emilpaulitz/PCM): lipid remodeling, cold stress (part 1 of 3)
Organism: an organism or community that the file does not name
305 reactions and 2 genes.

reaction | equation | compartment | EC | gene rule | PMID
PES_pg100_EXP_1: phytyl ester synthase | [FA0706] 18:1(9Z)-acp [Oleoyl-(acyl-carrier-protein)] [chloroplast] + [GL0201] DG(16:2(7Z,10Z)/16:2(7Z,10Z)) [chloroplastMembrane] + 0.459252 prot_G00216 [chloroplast] => holo-[acyl-carrier-protein] [chloroplast] + [GL0301] TG(16:2(7Z,10Z)_16:2(7Z,10Z)_18:1(9Z)) [plastoglobuli] | several | 2.3.1.- | ATws_4_1G50340 | -
PES_pg100_EXP_2: phytyl ester synthase | [FA0706] 18:1(9Z)-acp [Oleoyl-(acyl-carrier-protein)] [chloroplast] + [GL0201] DG(16:2(7Z,10Z)/16:2(7Z,10Z)) [chloroplastMembrane] + 0.461497 prot_G00740 [chloroplast] => holo-[acyl-carrier-protein] [chloroplast] + [GL0301] TG(16:2(7Z,10Z)_16:2(7Z,10Z)_18:1(9Z)) [plastoglobuli] | several | 2.3.1.- | ATws_4_3G35650 | -
PES_pg101_EXP_1: phytyl ester synthase | [FA0706] 18:1(9Z)-acp [Oleoyl-(acyl-carrier-protein)] [chloroplast] + [GL0201] DG(16:2(7Z,10Z)/16:3(7Z,10Z,13Z)) [chloroplastMembrane] + 0.459252 prot_G00216 [chloroplast] => holo-[acyl-carrier-protein] [chloroplast] + [GL0301] TG(16:2(7Z,10Z)_16:3(7Z,10Z,13Z)_18:1(9Z)) [plastoglobuli] | several | 2.3.1.- | ATws_4_1G50340 | -
PES_pg101_EXP_2: phytyl ester synthase | [FA0706] 18:1(9Z)-acp [Oleoyl-(acyl-carrier-protein)] [chloroplast] + [GL0201] DG(16:2(7Z,10Z)/16:3(7Z,10Z,13Z)) [chloroplastMembrane] + 0.461497 prot_G00740 [chloroplast] => holo-[acyl-carrier-protein] [chloroplast] + [GL0301] TG(16:2(7Z,10Z)_16:3(7Z,10Z,13Z)_18:1(9Z)) [plastoglobuli] | several | 2.3.1.- | ATws_4_3G35650 | -
PES_pg102_EXP_1: phytyl ester synthase | [FA0706] 18:1(9Z)-acp [Oleoyl-(acyl-carrier-protein)] [chloroplast] + [GL0201] DG(18:1(9Z)/16:0), prokaryotic [chloroplastMembrane] + 0.459252 prot_G00216 [chloroplast] => holo-[acyl-carrier-protein] [chloroplast] + [GL0301] TG(18:1(9Z)/16:0/18:1(9Z)) [plastoglobuli] | several | 2.3.1.- | ATws_4_1G50340 | -
PES_pg102_EXP_2: phytyl ester synthase | [FA0706] 18:1(9Z)-acp [Oleoyl-(acyl-carrier-protein)] [chloroplast] + [GL0201] DG(18:1(9Z)/16:0), prokaryotic [chloroplastMembrane] + 0.461497 prot_G00740 [chloroplast] => holo-[acyl-carrier-protein] [chloroplast] + [GL0301] TG(18:1(9Z)/16:0/18:1(9Z)) [plastoglobuli] | several | 2.3.1.- | ATws_4_3G35650 | -
PES_pg103_EXP_1: phytyl ester synthase | [FA0706] 18:1(9Z)-acp [Oleoyl-(acyl-carrier-protein)] [chloroplast] + [GL0201] DG(18:1(9Z)/16:1(7Z)), prokaryotic [chloroplastMembrane] + 0.459252 prot_G00216 [chloroplast] => holo-[acyl-carrier-protein] [chloroplast] + [GL0301] TG(18:1(9Z)/16:1(7Z)/18:1(9Z)) [plastoglobuli] | several | 2.3.1.- | ATws_4_1G50340 | -
PES_pg103_EXP_2: phytyl ester synthase | [FA0706] 18:1(9Z)-acp [Oleoyl-(acyl-carrier-protein)] [chloroplast] + [GL0201] DG(18:1(9Z)/16:1(7Z)), prokaryotic [chloroplastMembrane] + 0.461497 prot_G00740 [chloroplast] => holo-[acyl-carrier-protein] [chloroplast] + [GL0301] TG(18:1(9Z)/16:1(7Z)/18:1(9Z)) [plastoglobuli] | several | 2.3.1.- | ATws_4_3G35650 | -
PES_pg104_EXP_1: phytyl ester synthase | [FA0706] 18:1(9Z)-acp [Oleoyl-(acyl-carrier-protein)] [chloroplast] + [GL0201] DG(16:0/18:3(9Z,12Z,15Z)), eukaryotic [chloroplastMembrane] + 0.459252 prot_G00216 [chloroplast] => holo-[acyl-carrier-protein] [chloroplast] + [GL0301] TG(16:0_18:1(9Z)_18:3(9Z,12Z,15Z)) [plastoglobuli] | several | 2.3.1.- | ATws_4_1G50340 | -
PES_pg104_EXP_2: phytyl ester synthase | [FA0706] 18:1(9Z)-acp [Oleoyl-(acyl-carrier-protein)] [chloroplast] + [GL0201] DG(16:0/18:3(9Z,12Z,15Z)), eukaryotic [chloroplastMembrane] + 0.461497 prot_G00740 [chloroplast] => holo-[acyl-carrier-protein] [chloroplast] + [GL0301] TG(16:0_18:1(9Z)_18:3(9Z,12Z,15Z)) [plastoglobuli] | several | 2.3.1.- | ATws_4_3G35650 | -
PES_pg105_EXP_1: phytyl ester synthase | [FA0706] 18:1(9Z)-acp [Oleoyl-(acyl-carrier-protein)] [chloroplast] + [GL0201] DG(18:1(9Z)/16:2(7Z,10Z)), prokaryotic [chloroplastMembrane] + 0.459252 prot_G00216 [chloroplast] => holo-[acyl-carrier-protein] [chloroplast] + [GL0301] TG(18:1(9Z)/16:2(7Z,10Z)/18:1(9Z)) [plastoglobuli] | several | 2.3.1.- | ATws_4_1G50340 | -
PES_pg105_EXP_2: phytyl ester synthase | [FA0706] 18:1(9Z)-acp [Oleoyl-(acyl-carrier-protein)] [chloroplast] + [GL0201] DG(18:1(9Z)/16:2(7Z,10Z)), prokaryotic [chloroplastMembrane] + 0.461497 prot_G00740 [chloroplast] => holo-[acyl-carrier-protein] [chloroplast] + [GL0301] TG(18:1(9Z)/16:2(7Z,10Z)/18:1(9Z)) [plastoglobuli] | several | 2.3.1.- | ATws_4_3G35650 | -
PES_pg106_EXP_1: phytyl ester synthase | [FA0706] 18:1(9Z)-acp [Oleoyl-(acyl-carrier-protein)] [chloroplast] + [GL0201] DG(18:2(9Z,12Z)/16:1(7Z)), prokaryotic [chloroplastMembrane] + 0.459252 prot_G00216 [chloroplast] => holo-[acyl-carrier-protein] [chloroplast] + [GL0301] TG(16:1(7Z)_18:1(9Z)_18:2(9Z,12Z)) [plastoglobuli] | several | 2.3.1.- | ATws_4_1G50340 | -
PES_pg106_EXP_2: phytyl ester synthase | [FA0706] 18:1(9Z)-acp [Oleoyl-(acyl-carrier-protein)] [chloroplast] + [GL0201] DG(18:2(9Z,12Z)/16:1(7Z)), prokaryotic [chloroplastMembrane] + 0.461497 prot_G00740 [chloroplast] => holo-[acyl-carrier-protein] [chloroplast] + [GL0301] TG(16:1(7Z)_18:1(9Z)_18:2(9Z,12Z)) [plastoglobuli] | several | 2.3.1.- | ATws_4_3G35650 | -
PES_pg107_EXP_1: phytyl ester synthase | [FA0706] 18:1(9Z)-acp [Oleoyl-(acyl-carrier-protein)] [chloroplast] + [GL0201] DG(18:2(9Z,12Z)/16:2(7Z,10Z)), prokaryotic [chloroplastMembrane] + 0.459252 prot_G00216 [chloroplast] => holo-[acyl-carrier-protein] [chloroplast] + [GL0301] TG(16:2(7Z,10Z)_18:1(9Z)_18:2(9Z,12Z)) [plastoglobuli] | several | 2.3.1.- | ATws_4_1G50340 | -
PES_pg107_EXP_2: phytyl ester synthase | [FA0706] 18:1(9Z)-acp [Oleoyl-(acyl-carrier-protein)] [chloroplast] + [GL0201] DG(18:2(9Z,12Z)/16:2(7Z,10Z)), prokaryotic [chloroplastMembrane] + 0.461497 prot_G00740 [chloroplast] => holo-[acyl-carrier-protein] [chloroplast] + [GL0301] TG(16:2(7Z,10Z)_18:1(9Z)_18:2(9Z,12Z)) [plastoglobuli] | several | 2.3.1.- | ATws_4_3G35650 | -
PES_pg108_EXP_1: phytyl ester synthase | [FA0706] 18:1(9Z)-acp [Oleoyl-(acyl-carrier-protein)] [chloroplast] + [GL0201] DG(18:2(9Z,12Z)/16:3(7Z,10Z,13Z)), prokaryotic [chloroplastMembrane] + 0.459252 prot_G00216 [chloroplast] => holo-[acyl-carrier-protein] [chloroplast] + [GL0301] TG(16:3(7Z,10Z,13Z)_18:1(9Z)_18:2(9Z,12Z)) [plastoglobuli] | several | 2.3.1.- | ATws_4_1G50340 | -
PES_pg108_EXP_2: phytyl ester synthase | [FA0706] 18:1(9Z)-acp [Oleoyl-(acyl-carrier-protein)] [chloroplast] + [GL0201] DG(18:2(9Z,12Z)/16:3(7Z,10Z,13Z)), prokaryotic [chloroplastMembrane] + 0.461497 prot_G00740 [chloroplast] => holo-[acyl-carrier-protein] [chloroplast] + [GL0301] TG(16:3(7Z,10Z,13Z)_18:1(9Z)_18:2(9Z,12Z)) [plastoglobuli] | several | 2.3.1.- | ATws_4_3G35650 | -
PES_pg109_EXP_1: phytyl ester synthase | [FA0706] 18:1(9Z)-acp [Oleoyl-(acyl-carrier-protein)] [chloroplast] + [GL0201] DG(18:3(9Z,12Z,15Z)/16:2(7Z,10Z)), prokaryotic [chloroplastMembrane] + 0.459252 prot_G00216 [chloroplast] => holo-[acyl-carrier-protein] [chloroplast] + [GL0301] TG(16:2(7Z,10Z)_18:1(9Z)_18:3(9Z,12Z,15Z)) [plastoglobuli] | several | 2.3.1.- | ATws_4_1G50340 | -
PES_pg109_EXP_2: phytyl ester synthase | [FA0706] 18:1(9Z)-acp [Oleoyl-(acyl-carrier-protein)] [chloroplast] + [GL0201] DG(18:3(9Z,12Z,15Z)/16:2(7Z,10Z)), prokaryotic [chloroplastMembrane] + 0.461497 prot_G00740 [chloroplast] => holo-[acyl-carrier-protein] [chloroplast] + [GL0301] TG(16:2(7Z,10Z)_18:1(9Z)_18:3(9Z,12Z,15Z)) [plastoglobuli] | several | 2.3.1.- | ATws_4_3G35650 | -
PES_pg10_EXP_1: phytyl ester synthase | [FA0706] 16:0-acp [Hexadecanoyl-[acyl-carrier-protein]] [chloroplast] + [GL0201] DG(18:1(9Z)/16:2(7Z,10Z)), prokaryotic [chloroplastMembrane] + 0.459252 prot_G00216 [chloroplast] => holo-[acyl-carrier-protein] [chloroplast] + [GL0301] TG(16:0_16:2(7Z,10Z)_18:1(9Z)) [plastoglobuli] | several | 2.3.1.- | ATws_4_1G50340 | -
PES_pg10_EXP_2: phytyl ester synthase | [FA0706] 16:0-acp [Hexadecanoyl-[acyl-carrier-protein]] [chloroplast] + [GL0201] DG(18:1(9Z)/16:2(7Z,10Z)), prokaryotic [chloroplastMembrane] + 0.461497 prot_G00740 [chloroplast] => holo-[acyl-carrier-protein] [chloroplast] + [GL0301] TG(16:0_16:2(7Z,10Z)_18:1(9Z)) [plastoglobuli] | several | 2.3.1.- | ATws_4_3G35650 | -
PES_pg110_EXP_1: phytyl ester synthase | [FA0706] 18:1(9Z)-acp [Oleoyl-(acyl-carrier-protein)] [chloroplast] + [GL0201] DG(18:3(9Z,12Z,15Z)/16:3(7Z,10Z,13Z)), prokaryotic [chloroplastMembrane] + 0.459252 prot_G00216 [chloroplast] => holo-[acyl-carrier-protein] [chloroplast] + [GL0301] TG(18:3(9Z,12Z,15Z)/16:3(7Z,10Z,13Z)/18:1(9Z)) [plastoglobuli] | several | 2.3.1.- | ATws_4_1G50340 | -
PES_pg110_EXP_2: phytyl ester synthase | [FA0706] 18:1(9Z)-acp [Oleoyl-(acyl-carrier-protein)] [chloroplast] + [GL0201] DG(18:3(9Z,12Z,15Z)/16:3(7Z,10Z,13Z)), prokaryotic [chloroplastMembrane] + 0.461497 prot_G00740 [chloroplast] => holo-[acyl-carrier-protein] [chloroplast] + [GL0301] TG(18:3(9Z,12Z,15Z)/16:3(7Z,10Z,13Z)/18:1(9Z)) [plastoglobuli] | several | 2.3.1.- | ATws_4_3G35650 | -
PES_pg111_EXP_1: phytyl ester synthase | [FA0706] 18:1(9Z)-acp [Oleoyl-(acyl-carrier-protein)] [chloroplast] + [GL0201] DG(18:1(9Z)_18:2(9Z,12Z)) [chloroplastMembrane] + 0.459252 prot_G00216 [chloroplast] => holo-[acyl-carrier-protein] [chloroplast] + [GL0301] TG(18:1(9Z)/18:2(9Z,12Z)/18:1(9Z)) [plastoglobuli] | several | 2.3.1.- | ATws_4_1G50340 | -
PES_pg111_EXP_2: phytyl ester synthase | [FA0706] 18:1(9Z)-acp [Oleoyl-(acyl-carrier-protein)] [chloroplast] + [GL0201] DG(18:1(9Z)_18:2(9Z,12Z)) [chloroplastMembrane] + 0.461497 prot_G00740 [chloroplast] => holo-[acyl-carrier-protein] [chloroplast] + [GL0301] TG(18:1(9Z)/18:2(9Z,12Z)/18:1(9Z)) [plastoglobuli] | several | 2.3.1.- | ATws_4_3G35650 | -
PES_pg112_EXP_1: phytyl ester synthase | [FA0706] 18:1(9Z)-acp [Oleoyl-(acyl-carrier-protein)] [chloroplast] + [GL0201] DG(18:2(9Z,12Z)/18:2(9Z,12Z)) [chloroplastMembrane] + 0.459252 prot_G00216 [chloroplast] => holo-[acyl-carrier-protein] [chloroplast] + [GL0301] TG(18:1(9Z)_18:2(9Z,12Z)_18:2(9Z,12Z)) [plastoglobuli] | several | 2.3.1.- | ATws_4_1G50340 | -
PES_pg112_EXP_2: phytyl ester synthase | [FA0706] 18:1(9Z)-acp [Oleoyl-(acyl-carrier-protein)] [chloroplast] + [GL0201] DG(18:2(9Z,12Z)/18:2(9Z,12Z)) [chloroplastMembrane] + 0.461497 prot_G00740 [chloroplast] => holo-[acyl-carrier-protein] [chloroplast] + [GL0301] TG(18:1(9Z)_18:2(9Z,12Z)_18:2(9Z,12Z)) [plastoglobuli] | several | 2.3.1.- | ATws_4_3G35650 | -
PES_pg113_EXP_1: phytyl ester synthase | [FA0706] 18:1(9Z)-acp [Oleoyl-(acyl-carrier-protein)] [chloroplast] + [GL0201] DG(18:2(9Z,12Z)_18:3(9Z,12Z,15Z)) [chloroplastMembrane] + 0.459252 prot_G00216 [chloroplast] => holo-[acyl-carrier-protein] [chloroplast] + [GL0301] TG(18:1(9Z)_18:2(9Z,12Z)_18:3(9Z,12Z,15Z)) [plastoglobuli] | several | 2.3.1.- | ATws_4_1G50340 | -
PES_pg113_EXP_2: phytyl ester synthase | [FA0706] 18:1(9Z)-acp [Oleoyl-(acyl-carrier-protein)] [chloroplast] + [GL0201] DG(18:2(9Z,12Z)_18:3(9Z,12Z,15Z)) [chloroplastMembrane] + 0.461497 prot_G00740 [chloroplast] => holo-[acyl-carrier-protein] [chloroplast] + [GL0301] TG(18:1(9Z)_18:2(9Z,12Z)_18:3(9Z,12Z,15Z)) [plastoglobuli] | several | 2.3.1.- | ATws_4_3G35650 | -
PES_pg115_EXP_1: phytyl ester synthase | [FA0705] CoA 18:2(9Z,12Z) [Linoleoyl-CoA] [chloroplastMembrane] + [GL0201] DG(16:0/16:0) [chloroplastMembrane] + 0.459252 prot_G00216 [chloroplast] => CoA [chloroplast] + [GL0301] TG(16:0/16:0/18:2(9Z,12Z)) [plastoglobuli] | several | 2.3.1.- | ATws_4_1G50340 | -
PES_pg115_EXP_2: phytyl ester synthase | [FA0705] CoA 18:2(9Z,12Z) [Linoleoyl-CoA] [chloroplastMembrane] + [GL0201] DG(16:0/16:0) [chloroplastMembrane] + 0.461497 prot_G00740 [chloroplast] => CoA [chloroplast] + [GL0301] TG(16:0/16:0/18:2(9Z,12Z)) [plastoglobuli] | several | 2.3.1.- | ATws_4_3G35650 | -
PES_pg116_EXP_1: phytyl ester synthase | [FA0705] CoA 18:2(9Z,12Z) [Linoleoyl-CoA] [chloroplastMembrane] + [GL0201] DG(16:1(7Z)_16:0) [chloroplastMembrane] + 0.459252 prot_G00216 [chloroplast] => CoA [chloroplast] + [GL0301] TG(16:0_16:1(7Z)_18:2(9Z,12Z)) [plastoglobuli] | several | 2.3.1.- | ATws_4_1G50340 | -
PES_pg116_EXP_2: phytyl ester synthase | [FA0705] CoA 18:2(9Z,12Z) [Linoleoyl-CoA] [chloroplastMembrane] + [GL0201] DG(16:1(7Z)_16:0) [chloroplastMembrane] + 0.461497 prot_G00740 [chloroplast] => CoA [chloroplast] + [GL0301] TG(16:0_16:1(7Z)_18:2(9Z,12Z)) [plastoglobuli] | several | 2.3.1.- | ATws_4_3G35650 | -
PES_pg117_EXP_1: phytyl ester synthase | [FA0705] CoA 18:2(9Z,12Z) [Linoleoyl-CoA] [chloroplastMembrane] + [GL0201] DG(16:1(7Z)/16:1(7Z)) [chloroplastMembrane] + 0.459252 prot_G00216 [chloroplast] => CoA [chloroplast] + [GL0301] TG(16:1(7Z)_16:1(7Z)_18:2(9Z,12Z)) [plastoglobuli] | several | 2.3.1.- | ATws_4_1G50340 | -
PES_pg117_EXP_2: phytyl ester synthase | [FA0705] CoA 18:2(9Z,12Z) [Linoleoyl-CoA] [chloroplastMembrane] + [GL0201] DG(16:1(7Z)/16:1(7Z)) [chloroplastMembrane] + 0.461497 prot_G00740 [chloroplast] => CoA [chloroplast] + [GL0301] TG(16:1(7Z)_16:1(7Z)_18:2(9Z,12Z)) [plastoglobuli] | several | 2.3.1.- | ATws_4_3G35650 | -
PES_pg118_EXP_1: phytyl ester synthase | [FA0705] CoA 18:2(9Z,12Z) [Linoleoyl-CoA] [chloroplastMembrane] + [GL0201] DG(16:1(7Z)_16:2(7Z,10Z)) [chloroplastMembrane] + 0.459252 prot_G00216 [chloroplast] => CoA [chloroplast] + [GL0301] TG(16:1(7Z)_16:2(7Z,10Z)_18:2(9Z,12Z)) [plastoglobuli] | several | 2.3.1.- | ATws_4_1G50340 | -
PES_pg118_EXP_2: phytyl ester synthase | [FA0705] CoA 18:2(9Z,12Z) [Linoleoyl-CoA] [chloroplastMembrane] + [GL0201] DG(16:1(7Z)_16:2(7Z,10Z)) [chloroplastMembrane] + 0.461497 prot_G00740 [chloroplast] => CoA [chloroplast] + [GL0301] TG(16:1(7Z)_16:2(7Z,10Z)_18:2(9Z,12Z)) [plastoglobuli] | several | 2.3.1.- | ATws_4_3G35650 | -
PES_pg119_EXP_1: phytyl ester synthase | [FA0705] CoA 18:2(9Z,12Z) [Linoleoyl-CoA] [chloroplastMembrane] + [GL0201] DG(16:2(7Z,10Z)/16:2(7Z,10Z)) [chloroplastMembrane] + 0.459252 prot_G00216 [chloroplast] => CoA [chloroplast] + [GL0301] TG(16:2(7Z,10Z)_16:2(7Z,10Z)_18:2(9Z,12Z)) [plastoglobuli] | several | 2.3.1.- | ATws_4_1G50340 | -
PES_pg119_EXP_2: phytyl ester synthase | [FA0705] CoA 18:2(9Z,12Z) [Linoleoyl-CoA] [chloroplastMembrane] + [GL0201] DG(16:2(7Z,10Z)/16:2(7Z,10Z)) [chloroplastMembrane] + 0.461497 prot_G00740 [chloroplast] => CoA [chloroplast] + [GL0301] TG(16:2(7Z,10Z)_16:2(7Z,10Z)_18:2(9Z,12Z)) [plastoglobuli] | several | 2.3.1.- | ATws_4_3G35650 | -
PES_pg11_EXP_1: phytyl ester synthase | [FA0706] 16:0-acp [Hexadecanoyl-[acyl-carrier-protein]] [chloroplast] + [GL0201] DG(18:2(9Z,12Z)/16:1(7Z)), prokaryotic [chloroplastMembrane] + 0.459252 prot_G00216 [chloroplast] => holo-[acyl-carrier-protein] [chloroplast] + [GL0301] TG(16:0_16:1(7Z)_18:2(9Z,12Z)) [plastoglobuli] | several | 2.3.1.- | ATws_4_1G50340 | -
PES_pg11_EXP_2: phytyl ester synthase | [FA0706] 16:0-acp [Hexadecanoyl-[acyl-carrier-protein]] [chloroplast] + [GL0201] DG(18:2(9Z,12Z)/16:1(7Z)), prokaryotic [chloroplastMembrane] + 0.461497 prot_G00740 [chloroplast] => holo-[acyl-carrier-protein] [chloroplast] + [GL0301] TG(16:0_16:1(7Z)_18:2(9Z,12Z)) [plastoglobuli] | several | 2.3.1.- | ATws_4_3G35650 | -
PES_pg120_EXP_1: phytyl ester synthase | [FA0705] CoA 18:2(9Z,12Z) [Linoleoyl-CoA] [chloroplastMembrane] + [GL0201] DG(16:2(7Z,10Z)/16:3(7Z,10Z,13Z)) [chloroplastMembrane] + 0.459252 prot_G00216 [chloroplast] => CoA [chloroplast] + [GL0301] TG(16:2(7Z,10Z)_16:3(7Z,10Z,13Z)_18:2(9Z,12Z)) [plastoglobuli] | several | 2.3.1.- | ATws_4_1G50340 | -
PES_pg120_EXP_2: phytyl ester synthase | [FA0705] CoA 18:2(9Z,12Z) [Linoleoyl-CoA] [chloroplastMembrane] + [GL0201] DG(16:2(7Z,10Z)/16:3(7Z,10Z,13Z)) [chloroplastMembrane] + 0.461497 prot_G00740 [chloroplast] => CoA [chloroplast] + [GL0301] TG(16:2(7Z,10Z)_16:3(7Z,10Z,13Z)_18:2(9Z,12Z)) [plastoglobuli] | several | 2.3.1.- | ATws_4_3G35650 | -
PES_pg121_EXP_1: phytyl ester synthase | [FA0705] CoA 18:2(9Z,12Z) [Linoleoyl-CoA] [chloroplastMembrane] + [GL0201] DG(18:1(9Z)/16:0), prokaryotic [chloroplastMembrane] + 0.459252 prot_G00216 [chloroplast] => CoA [chloroplast] + [GL0301] TG(16:0_18:1(9Z)_18:2(9Z,12Z)) [plastoglobuli] | several | 2.3.1.- | ATws_4_1G50340 | -
PES_pg121_EXP_2: phytyl ester synthase | [FA0705] CoA 18:2(9Z,12Z) [Linoleoyl-CoA] [chloroplastMembrane] + [GL0201] DG(18:1(9Z)/16:0), prokaryotic [chloroplastMembrane] + 0.461497 prot_G00740 [chloroplast] => CoA [chloroplast] + [GL0301] TG(16:0_18:1(9Z)_18:2(9Z,12Z)) [plastoglobuli] | several | 2.3.1.- | ATws_4_3G35650 | -
PES_pg122_EXP_1: phytyl ester synthase | [FA0705] CoA 18:2(9Z,12Z) [Linoleoyl-CoA] [chloroplastMembrane] + [GL0201] DG(18:1(9Z)/16:1(7Z)), prokaryotic [chloroplastMembrane] + 0.459252 prot_G00216 [chloroplast] => CoA [chloroplast] + [GL0301] TG(16:1(7Z)_18:1(9Z)_18:2(9Z,12Z)) [plastoglobuli] | several | 2.3.1.- | ATws_4_1G50340 | -
PES_pg122_EXP_2: phytyl ester synthase | [FA0705] CoA 18:2(9Z,12Z) [Linoleoyl-CoA] [chloroplastMembrane] + [GL0201] DG(18:1(9Z)/16:1(7Z)), prokaryotic [chloroplastMembrane] + 0.461497 prot_G00740 [chloroplast] => CoA [chloroplast] + [GL0301] TG(16:1(7Z)_18:1(9Z)_18:2(9Z,12Z)) [plastoglobuli] | several | 2.3.1.- | ATws_4_3G35650 | -
PES_pg123_EXP_1: phytyl ester synthase | [FA0705] CoA 18:2(9Z,12Z) [Linoleoyl-CoA] [chloroplastMembrane] + [GL0201] DG(16:0/18:3(9Z,12Z,15Z)), eukaryotic [chloroplastMembrane] + 0.459252 prot_G00216 [chloroplast] => CoA [chloroplast] + [GL0301] TG(16:0_18:2(9Z,12Z)_18:3(9Z,12Z,15Z)) [plastoglobuli] | several | 2.3.1.- | ATws_4_1G50340 | -
PES_pg123_EXP_2: phytyl ester synthase | [FA0705] CoA 18:2(9Z,12Z) [Linoleoyl-CoA] [chloroplastMembrane] + [GL0201] DG(16:0/18:3(9Z,12Z,15Z)), eukaryotic [chloroplastMembrane] + 0.461497 prot_G00740 [chloroplast] => CoA [chloroplast] + [GL0301] TG(16:0_18:2(9Z,12Z)_18:3(9Z,12Z,15Z)) [plastoglobuli] | several | 2.3.1.- | ATws_4_3G35650 | -
PES_pg124_EXP_1: phytyl ester synthase | [FA0705] CoA 18:2(9Z,12Z) [Linoleoyl-CoA] [chloroplastMembrane] + [GL0201] DG(18:1(9Z)/16:2(7Z,10Z)), prokaryotic [chloroplastMembrane] + 0.459252 prot_G00216 [chloroplast] => CoA [chloroplast] + [GL0301] TG(16:2(7Z,10Z)_18:1(9Z)_18:2(9Z,12Z)) [plastoglobuli] | several | 2.3.1.- | ATws_4_1G50340 | -
PES_pg124_EXP_2: phytyl ester synthase | [FA0705] CoA 18:2(9Z,12Z) [Linoleoyl-CoA] [chloroplastMembrane] + [GL0201] DG(18:1(9Z)/16:2(7Z,10Z)), prokaryotic [chloroplastMembrane] + 0.461497 prot_G00740 [chloroplast] => CoA [chloroplast] + [GL0301] TG(16:2(7Z,10Z)_18:1(9Z)_18:2(9Z,12Z)) [plastoglobuli] | several | 2.3.1.- | ATws_4_3G35650 | -
PES_pg125_EXP_1: phytyl ester synthase | [FA0705] CoA 18:2(9Z,12Z) [Linoleoyl-CoA] [chloroplastMembrane] + [GL0201] DG(18:2(9Z,12Z)/16:1(7Z)), prokaryotic [chloroplastMembrane] + 0.459252 prot_G00216 [chloroplast] => CoA [chloroplast] + [GL0301] TG(16:1(7Z)_18:2(9Z,12Z)_18:2(9Z,12Z)) [plastoglobuli] | several | 2.3.1.- | ATws_4_1G50340 | -
PES_pg125_EXP_2: phytyl ester synthase | [FA0705] CoA 18:2(9Z,12Z) [Linoleoyl-CoA] [chloroplastMembrane] + [GL0201] DG(18:2(9Z,12Z)/16:1(7Z)), prokaryotic [chloroplastMembrane] + 0.461497 prot_G00740 [chloroplast] => CoA [chloroplast] + [GL0301] TG(16:1(7Z)_18:2(9Z,12Z)_18:2(9Z,12Z)) [plastoglobuli] | several | 2.3.1.- | ATws_4_3G35650 | -
PES_pg126_EXP_1: phytyl ester synthase | [FA0705] CoA 18:2(9Z,12Z) [Linoleoyl-CoA] [chloroplastMembrane] + [GL0201] DG(18:2(9Z,12Z)/16:2(7Z,10Z)), prokaryotic [chloroplastMembrane] + 0.459252 prot_G00216 [chloroplast] => CoA [chloroplast] + [GL0301] TG(16:2(7Z,10Z)_18:2(9Z,12Z)_18:2(9Z,12Z)) [plastoglobuli] | several | 2.3.1.- | ATws_4_1G50340 | -
PES_pg126_EXP_2: phytyl ester synthase | [FA0705] CoA 18:2(9Z,12Z) [Linoleoyl-CoA] [chloroplastMembrane] + [GL0201] DG(18:2(9Z,12Z)/16:2(7Z,10Z)), prokaryotic [chloroplastMembrane] + 0.461497 prot_G00740 [chloroplast] => CoA [chloroplast] + [GL0301] TG(16:2(7Z,10Z)_18:2(9Z,12Z)_18:2(9Z,12Z)) [plastoglobuli] | several | 2.3.1.- | ATws_4_3G35650 | -
PES_pg127_EXP_1: phytyl ester synthase | [FA0705] CoA 18:2(9Z,12Z) [Linoleoyl-CoA] [chloroplastMembrane] + [GL0201] DG(18:2(9Z,12Z)/16:3(7Z,10Z,13Z)), prokaryotic [chloroplastMembrane] + 0.459252 prot_G00216 [chloroplast] => CoA [chloroplast] + [GL0301] TG(16:3(7Z,10Z,13Z)_18:2(9Z,12Z)_18:2(9Z,12Z)) [plastoglobuli] | several | 2.3.1.- | ATws_4_1G50340 | -
PES_pg127_EXP_2: phytyl ester synthase | [FA0705] CoA 18:2(9Z,12Z) [Linoleoyl-CoA] [chloroplastMembrane] + [GL0201] DG(18:2(9Z,12Z)/16:3(7Z,10Z,13Z)), prokaryotic [chloroplastMembrane] + 0.461497 prot_G00740 [chloroplast] => CoA [chloroplast] + [GL0301] TG(16:3(7Z,10Z,13Z)_18:2(9Z,12Z)_18:2(9Z,12Z)) [plastoglobuli] | several | 2.3.1.- | ATws_4_3G35650 | -
PES_pg128_EXP_1: phytyl ester synthase | [FA0705] CoA 18:2(9Z,12Z) [Linoleoyl-CoA] [chloroplastMembrane] + [GL0201] DG(18:3(9Z,12Z,15Z)/16:2(7Z,10Z)), prokaryotic [chloroplastMembrane] + 0.459252 prot_G00216 [chloroplast] => CoA [chloroplast] + [GL0301] TG(16:2(7Z,10Z)_18:2(9Z,12Z)_18:3(9Z,12Z,15Z)) [plastoglobuli] | several | 2.3.1.- | ATws_4_1G50340 | -
PES_pg128_EXP_2: phytyl ester synthase | [FA0705] CoA 18:2(9Z,12Z) [Linoleoyl-CoA] [chloroplastMembrane] + [GL0201] DG(18:3(9Z,12Z,15Z)/16:2(7Z,10Z)), prokaryotic [chloroplastMembrane] + 0.461497 prot_G00740 [chloroplast] => CoA [chloroplast] + [GL0301] TG(16:2(7Z,10Z)_18:2(9Z,12Z)_18:3(9Z,12Z,15Z)) [plastoglobuli] | several | 2.3.1.- | ATws_4_3G35650 | -
PES_pg129_EXP_1: phytyl ester synthase | [FA0705] CoA 18:2(9Z,12Z) [Linoleoyl-CoA] [chloroplastMembrane] + [GL0201] DG(18:3(9Z,12Z,15Z)/16:3(7Z,10Z,13Z)), prokaryotic [chloroplastMembrane] + 0.459252 prot_G00216 [chloroplast] => CoA [chloroplast] + [GL0301] TG(16:3(7Z,10Z,13Z)_18:2(9Z,12Z)_18:3(9Z,12Z,15Z)) [plastoglobuli] | several | 2.3.1.- | ATws_4_1G50340 | -
PES_pg129_EXP_2: phytyl ester synthase | [FA0705] CoA 18:2(9Z,12Z) [Linoleoyl-CoA] [chloroplastMembrane] + [GL0201] DG(18:3(9Z,12Z,15Z)/16:3(7Z,10Z,13Z)), prokaryotic [chloroplastMembrane] + 0.461497 prot_G00740 [chloroplast] => CoA [chloroplast] + [GL0301] TG(16:3(7Z,10Z,13Z)_18:2(9Z,12Z)_18:3(9Z,12Z,15Z)) [plastoglobuli] | several | 2.3.1.- | ATws_4_3G35650 | -
PES_pg12_EXP_1: phytyl ester synthase | [FA0706] 16:0-acp [Hexadecanoyl-[acyl-carrier-protein]] [chloroplast] + [GL0201] DG(18:2(9Z,12Z)/16:2(7Z,10Z)), prokaryotic [chloroplastMembrane] + 0.459252 prot_G00216 [chloroplast] => holo-[acyl-carrier-protein] [chloroplast] + [GL0301] TG(18:2(9Z,12Z)/16:2(7Z,10Z)/16:0) [plastoglobuli] | several | 2.3.1.- | ATws_4_1G50340 | -
PES_pg12_EXP_2: phytyl ester synthase | [FA0706] 16:0-acp [Hexadecanoyl-[acyl-carrier-protein]] [chloroplast] + [GL0201] DG(18:2(9Z,12Z)/16:2(7Z,10Z)), prokaryotic [chloroplastMembrane] + 0.461497 prot_G00740 [chloroplast] => holo-[acyl-carrier-protein] [chloroplast] + [GL0301] TG(18:2(9Z,12Z)/16:2(7Z,10Z)/16:0) [plastoglobuli] | several | 2.3.1.- | ATws_4_3G35650 | -
PES_pg130_EXP_1: phytyl ester synthase | [FA0705] CoA 18:2(9Z,12Z) [Linoleoyl-CoA] [chloroplastMembrane] + [GL0201] DG(18:1(9Z)_18:2(9Z,12Z)) [chloroplastMembrane] + 0.459252 prot_G00216 [chloroplast] => CoA [chloroplast] + [GL0301] TG(18:1(9Z)_18:2(9Z,12Z)_18:2(9Z,12Z)) [plastoglobuli] | several | 2.3.1.- | ATws_4_1G50340 | -
PES_pg130_EXP_2: phytyl ester synthase | [FA0705] CoA 18:2(9Z,12Z) [Linoleoyl-CoA] [chloroplastMembrane] + [GL0201] DG(18:1(9Z)_18:2(9Z,12Z)) [chloroplastMembrane] + 0.461497 prot_G00740 [chloroplast] => CoA [chloroplast] + [GL0301] TG(18:1(9Z)_18:2(9Z,12Z)_18:2(9Z,12Z)) [plastoglobuli] | several | 2.3.1.- | ATws_4_3G35650 | -
PES_pg131_EXP_1: phytyl ester synthase | [FA0705] CoA 18:2(9Z,12Z) [Linoleoyl-CoA] [chloroplastMembrane] + [GL0201] DG(18:2(9Z,12Z)/18:2(9Z,12Z)) [chloroplastMembrane] + 0.459252 prot_G00216 [chloroplast] => CoA [chloroplast] + [GL0301] TG(18:2(9Z,12Z)/18:2(9Z,12Z)/18:2(9Z,12Z)) [plastoglobuli] | several | 2.3.1.- | ATws_4_1G50340 | -
PES_pg131_EXP_2: phytyl ester synthase | [FA0705] CoA 18:2(9Z,12Z) [Linoleoyl-CoA] [chloroplastMembrane] + [GL0201] DG(18:2(9Z,12Z)/18:2(9Z,12Z)) [chloroplastMembrane] + 0.461497 prot_G00740 [chloroplast] => CoA [chloroplast] + [GL0301] TG(18:2(9Z,12Z)/18:2(9Z,12Z)/18:2(9Z,12Z)) [plastoglobuli] | several | 2.3.1.- | ATws_4_3G35650 | -
PES_pg132_EXP_1: phytyl ester synthase | [FA0705] CoA 18:2(9Z,12Z) [Linoleoyl-CoA] [chloroplastMembrane] + [GL0201] DG(18:2(9Z,12Z)_18:3(9Z,12Z,15Z)) [chloroplastMembrane] + 0.459252 prot_G00216 [chloroplast] => CoA [chloroplast] + [GL0301] TG(18:2(9Z,12Z)_18:2(9Z,12Z)_18:3(9Z,12Z,15Z)) [plastoglobuli] | several | 2.3.1.- | ATws_4_1G50340 | -
PES_pg132_EXP_2: phytyl ester synthase | [FA0705] CoA 18:2(9Z,12Z) [Linoleoyl-CoA] [chloroplastMembrane] + [GL0201] DG(18:2(9Z,12Z)_18:3(9Z,12Z,15Z)) [chloroplastMembrane] + 0.461497 prot_G00740 [chloroplast] => CoA [chloroplast] + [GL0301] TG(18:2(9Z,12Z)_18:2(9Z,12Z)_18:3(9Z,12Z,15Z)) [plastoglobuli] | several | 2.3.1.- | ATws_4_3G35650 | -
PES_pg134_EXP_1: phytyl ester synthase | [FA0705] CoA 18:3(9Z,12Z,15Z) [Linolenoyl-CoA] [chloroplastMembrane] + [GL0201] DG(16:0/16:0) [chloroplastMembrane] + 0.459252 prot_G00216 [chloroplast] => CoA [chloroplast] + [GL0301] TG(16:0_16:0_18:3(9Z,12Z,15Z)) [plastoglobuli] | several | 2.3.1.- | ATws_4_1G50340 | -
PES_pg134_EXP_2: phytyl ester synthase | [FA0705] CoA 18:3(9Z,12Z,15Z) [Linolenoyl-CoA] [chloroplastMembrane] + [GL0201] DG(16:0/16:0) [chloroplastMembrane] + 0.461497 prot_G00740 [chloroplast] => CoA [chloroplast] + [GL0301] TG(16:0_16:0_18:3(9Z,12Z,15Z)) [plastoglobuli] | several | 2.3.1.- | ATws_4_3G35650 | -
PES_pg135_EXP_1: phytyl ester synthase | [FA0705] CoA 18:3(9Z,12Z,15Z) [Linolenoyl-CoA] [chloroplastMembrane] + [GL0201] DG(16:1(7Z)_16:0) [chloroplastMembrane] + 0.459252 prot_G00216 [chloroplast] => CoA [chloroplast] + [GL0301] TG(16:0_16:1(7Z)_18:3(9Z,12Z,15Z)) [plastoglobuli] | several | 2.3.1.- | ATws_4_1G50340 | -
PES_pg135_EXP_2: phytyl ester synthase | [FA0705] CoA 18:3(9Z,12Z,15Z) [Linolenoyl-CoA] [chloroplastMembrane] + [GL0201] DG(16:1(7Z)_16:0) [chloroplastMembrane] + 0.461497 prot_G00740 [chloroplast] => CoA [chloroplast] + [GL0301] TG(16:0_16:1(7Z)_18:3(9Z,12Z,15Z)) [plastoglobuli] | several | 2.3.1.- | ATws_4_3G35650 | -
PES_pg136_EXP_1: phytyl ester synthase | [FA0705] CoA 18:3(9Z,12Z,15Z) [Linolenoyl-CoA] [chloroplastMembrane] + [GL0201] DG(16:1(7Z)/16:1(7Z)) [chloroplastMembrane] + 0.459252 prot_G00216 [chloroplast] => CoA [chloroplast] + [GL0301] TG(16:1(7Z)/16:1(7Z)/18:3(9Z,12Z,15Z)) [plastoglobuli] | several | 2.3.1.- | ATws_4_1G50340 | -
PES_pg136_EXP_2: phytyl ester synthase | [FA0705] CoA 18:3(9Z,12Z,15Z) [Linolenoyl-CoA] [chloroplastMembrane] + [GL0201] DG(16:1(7Z)/16:1(7Z)) [chloroplastMembrane] + 0.461497 prot_G00740 [chloroplast] => CoA [chloroplast] + [GL0301] TG(16:1(7Z)/16:1(7Z)/18:3(9Z,12Z,15Z)) [plastoglobuli] | several | 2.3.1.- | ATws_4_3G35650 | -
PES_pg137_EXP_1: phytyl ester synthase | [FA0705] CoA 18:3(9Z,12Z,15Z) [Linolenoyl-CoA] [chloroplastMembrane] + [GL0201] DG(16:1(7Z)_16:2(7Z,10Z)) [chloroplastMembrane] + 0.459252 prot_G00216 [chloroplast] => CoA [chloroplast] + [GL0301] TG(16:1(7Z)_16:2(7Z,10Z)_18:3(9Z,12Z,15Z)) [plastoglobuli] | several | 2.3.1.- | ATws_4_1G50340 | -
PES_pg137_EXP_2: phytyl ester synthase | [FA0705] CoA 18:3(9Z,12Z,15Z) [Linolenoyl-CoA] [chloroplastMembrane] + [GL0201] DG(16:1(7Z)_16:2(7Z,10Z)) [chloroplastMembrane] + 0.461497 prot_G00740 [chloroplast] => CoA [chloroplast] + [GL0301] TG(16:1(7Z)_16:2(7Z,10Z)_18:3(9Z,12Z,15Z)) [plastoglobuli] | several | 2.3.1.- | ATws_4_3G35650 | -
PES_pg138_EXP_1: phytyl ester synthase | [FA0705] CoA 18:3(9Z,12Z,15Z) [Linolenoyl-CoA] [chloroplastMembrane] + [GL0201] DG(16:2(7Z,10Z)/16:2(7Z,10Z)) [chloroplastMembrane] + 0.459252 prot_G00216 [chloroplast] => CoA [chloroplast] + [GL0301] TG(16:2(7Z,10Z)_16:2(7Z,10Z)_18:3(9Z,12Z,15Z)) [plastoglobuli] | several | 2.3.1.- | ATws_4_1G50340 | -
PES_pg138_EXP_2: phytyl ester synthase | [FA0705] CoA 18:3(9Z,12Z,15Z) [Linolenoyl-CoA] [chloroplastMembrane] + [GL0201] DG(16:2(7Z,10Z)/16:2(7Z,10Z)) [chloroplastMembrane] + 0.461497 prot_G00740 [chloroplast] => CoA [chloroplast] + [GL0301] TG(16:2(7Z,10Z)_16:2(7Z,10Z)_18:3(9Z,12Z,15Z)) [plastoglobuli] | several | 2.3.1.- | ATws_4_3G35650 | -
PES_pg139_EXP_1: phytyl ester synthase | [FA0705] CoA 18:3(9Z,12Z,15Z) [Linolenoyl-CoA] [chloroplastMembrane] + [GL0201] DG(16:2(7Z,10Z)/16:3(7Z,10Z,13Z)) [chloroplastMembrane] + 0.459252 prot_G00216 [chloroplast] => CoA [chloroplast] + [GL0301] TG(16:2(7Z,10Z)_16:3(7Z,10Z,13Z)_18:3(9Z,12Z,15Z)) [plastoglobuli] | several | 2.3.1.- | ATws_4_1G50340 | -
PES_pg139_EXP_2: phytyl ester synthase | [FA0705] CoA 18:3(9Z,12Z,15Z) [Linolenoyl-CoA] [chloroplastMembrane] + [GL0201] DG(16:2(7Z,10Z)/16:3(7Z,10Z,13Z)) [chloroplastMembrane] + 0.461497 prot_G00740 [chloroplast] => CoA [chloroplast] + [GL0301] TG(16:2(7Z,10Z)_16:3(7Z,10Z,13Z)_18:3(9Z,12Z,15Z)) [plastoglobuli] | several | 2.3.1.- | ATws_4_3G35650 | -
PES_pg13_EXP_1: phytyl ester synthase | [FA0706] 16:0-acp [Hexadecanoyl-[acyl-carrier-protein]] [chloroplast] + [GL0201] DG(18:2(9Z,12Z)/16:3(7Z,10Z,13Z)), prokaryotic [chloroplastMembrane] + 0.459252 prot_G00216 [chloroplast] => holo-[acyl-carrier-protein] [chloroplast] + [GL0301] TG(18:2(9Z,12Z)/16:3(7Z,10Z,13Z)/16:0) [plastoglobuli] | several | 2.3.1.- | ATws_4_1G50340 | -
PES_pg13_EXP_2: phytyl ester synthase | [FA0706] 16:0-acp [Hexadecanoyl-[acyl-carrier-protein]] [chloroplast] + [GL0201] DG(18:2(9Z,12Z)/16:3(7Z,10Z,13Z)), prokaryotic [chloroplastMembrane] + 0.461497 prot_G00740 [chloroplast] => holo-[acyl-carrier-protein] [chloroplast] + [GL0301] TG(18:2(9Z,12Z)/16:3(7Z,10Z,13Z)/16:0) [plastoglobuli] | several | 2.3.1.- | ATws_4_3G35650 | -
PES_pg140_EXP_1: phytyl ester synthase | [FA0705] CoA 18:3(9Z,12Z,15Z) [Linolenoyl-CoA] [chloroplastMembrane] + [GL0201] DG(18:1(9Z)/16:0), prokaryotic [chloroplastMembrane] + 0.459252 prot_G00216 [chloroplast] => CoA [chloroplast] + [GL0301] TG(16:0_18:1(9Z)_18:3(9Z,12Z,15Z)) [plastoglobuli] | several | 2.3.1.- | ATws_4_1G50340 | -
PES_pg140_EXP_2: phytyl ester synthase | [FA0705] CoA 18:3(9Z,12Z,15Z) [Linolenoyl-CoA] [chloroplastMembrane] + [GL0201] DG(18:1(9Z)/16:0), prokaryotic [chloroplastMembrane] + 0.461497 prot_G00740 [chloroplast] => CoA [chloroplast] + [GL0301] TG(16:0_18:1(9Z)_18:3(9Z,12Z,15Z)) [plastoglobuli] | several | 2.3.1.- | ATws_4_3G35650 | -
PES_pg141_EXP_1: phytyl ester synthase | [FA0705] CoA 18:3(9Z,12Z,15Z) [Linolenoyl-CoA] [chloroplastMembrane] + [GL0201] DG(18:1(9Z)/16:1(7Z)), prokaryotic [chloroplastMembrane] + 0.459252 prot_G00216 [chloroplast] => CoA [chloroplast] + [GL0301] TG(18:1(9Z)/16:1(7Z)/18:3(9Z,12Z,15Z)) [plastoglobuli] | several | 2.3.1.- | ATws_4_1G50340 | -
PES_pg141_EXP_2: phytyl ester synthase | [FA0705] CoA 18:3(9Z,12Z,15Z) [Linolenoyl-CoA] [chloroplastMembrane] + [GL0201] DG(18:1(9Z)/16:1(7Z)), prokaryotic [chloroplastMembrane] + 0.461497 prot_G00740 [chloroplast] => CoA [chloroplast] + [GL0301] TG(18:1(9Z)/16:1(7Z)/18:3(9Z,12Z,15Z)) [plastoglobuli] | several | 2.3.1.- | ATws_4_3G35650 | -
PES_pg142_EXP_1: phytyl ester synthase | [FA0705] CoA 18:3(9Z,12Z,15Z) [Linolenoyl-CoA] [chloroplastMembrane] + [GL0201] DG(16:0/18:3(9Z,12Z,15Z)), eukaryotic [chloroplastMembrane] + 0.459252 prot_G00216 [chloroplast] => CoA [chloroplast] + [GL0301] TG(16:0_18:3(9Z,12Z,15Z)_18:3(9Z,12Z,15Z)) [plastoglobuli] | several | 2.3.1.- | ATws_4_1G50340 | -
PES_pg142_EXP_2: phytyl ester synthase | [FA0705] CoA 18:3(9Z,12Z,15Z) [Linolenoyl-CoA] [chloroplastMembrane] + [GL0201] DG(16:0/18:3(9Z,12Z,15Z)), eukaryotic [chloroplastMembrane] + 0.461497 prot_G00740 [chloroplast] => CoA [chloroplast] + [GL0301] TG(16:0_18:3(9Z,12Z,15Z)_18:3(9Z,12Z,15Z)) [plastoglobuli] | several | 2.3.1.- | ATws_4_3G35650 | -
PES_pg143_EXP_1: phytyl ester synthase | [FA0705] CoA 18:3(9Z,12Z,15Z) [Linolenoyl-CoA] [chloroplastMembrane] + [GL0201] DG(18:1(9Z)/16:2(7Z,10Z)), prokaryotic [chloroplastMembrane] + 0.459252 prot_G00216 [chloroplast] => CoA [chloroplast] + [GL0301] TG(16:2(7Z,10Z)_18:1(9Z)_18:3(9Z,12Z,15Z)) [plastoglobuli] | several | 2.3.1.- | ATws_4_1G50340 | -
PES_pg143_EXP_2: phytyl ester synthase | [FA0705] CoA 18:3(9Z,12Z,15Z) [Linolenoyl-CoA] [chloroplastMembrane] + [GL0201] DG(18:1(9Z)/16:2(7Z,10Z)), prokaryotic [chloroplastMembrane] + 0.461497 prot_G00740 [chloroplast] => CoA [chloroplast] + [GL0301] TG(16:2(7Z,10Z)_18:1(9Z)_18:3(9Z,12Z,15Z)) [plastoglobuli] | several | 2.3.1.- | ATws_4_3G35650 | -
PES_pg144_EXP_1: phytyl ester synthase | [FA0705] CoA 18:3(9Z,12Z,15Z) [Linolenoyl-CoA] [chloroplastMembrane] + [GL0201] DG(18:2(9Z,12Z)/16:1(7Z)), prokaryotic [chloroplastMembrane] + 0.459252 prot_G00216 [chloroplast] => CoA [chloroplast] + [GL0301] TG(16:1(7Z)_18:2(9Z,12Z)_18:3(9Z,12Z,15Z)) [plastoglobuli] | several | 2.3.1.- | ATws_4_1G50340 | -
PES_pg144_EXP_2: phytyl ester synthase | [FA0705] CoA 18:3(9Z,12Z,15Z) [Linolenoyl-CoA] [chloroplastMembrane] + [GL0201] DG(18:2(9Z,12Z)/16:1(7Z)), prokaryotic [chloroplastMembrane] + 0.461497 prot_G00740 [chloroplast] => CoA [chloroplast] + [GL0301] TG(16:1(7Z)_18:2(9Z,12Z)_18:3(9Z,12Z,15Z)) [plastoglobuli] | several | 2.3.1.- | ATws_4_3G35650 | -
PES_pg145_EXP_1: phytyl ester synthase | [FA0705] CoA 18:3(9Z,12Z,15Z) [Linolenoyl-CoA] [chloroplastMembrane] + [GL0201] DG(18:2(9Z,12Z)/16:2(7Z,10Z)), prokaryotic [chloroplastMembrane] + 0.459252 prot_G00216 [chloroplast] => CoA [chloroplast] + [GL0301] TG(16:2(7Z,10Z)_18:2(9Z,12Z)_18:3(9Z,12Z,15Z)) [plastoglobuli] | several | 2.3.1.- | ATws_4_1G50340 | -
PES_pg145_EXP_2: phytyl ester synthase | [FA0705] CoA 18:3(9Z,12Z,15Z) [Linolenoyl-CoA] [chloroplastMembrane] + [GL0201] DG(18:2(9Z,12Z)/16:2(7Z,10Z)), prokaryotic [chloroplastMembrane] + 0.461497 prot_G00740 [chloroplast] => CoA [chloroplast] + [GL0301] TG(16:2(7Z,10Z)_18:2(9Z,12Z)_18:3(9Z,12Z,15Z)) [plastoglobuli] | several | 2.3.1.- | ATws_4_3G35650 | -
PES_pg146_EXP_1: phytyl ester synthase | [FA0705] CoA 18:3(9Z,12Z,15Z) [Linolenoyl-CoA] [chloroplastMembrane] + [GL0201] DG(18:2(9Z,12Z)/16:3(7Z,10Z,13Z)), prokaryotic [chloroplastMembrane] + 0.459252 prot_G00216 [chloroplast] => CoA [chloroplast] + [GL0301] TG(16:3(7Z,10Z,13Z)_18:2(9Z,12Z)_18:3(9Z,12Z,15Z)) [plastoglobuli] | several | 2.3.1.- | ATws_4_1G50340 | -
PES_pg146_EXP_2: phytyl ester synthase | [FA0705] CoA 18:3(9Z,12Z,15Z) [Linolenoyl-CoA] [chloroplastMembrane] + [GL0201] DG(18:2(9Z,12Z)/16:3(7Z,10Z,13Z)), prokaryotic [chloroplastMembrane] + 0.461497 prot_G00740 [chloroplast] => CoA [chloroplast] + [GL0301] TG(16:3(7Z,10Z,13Z)_18:2(9Z,12Z)_18:3(9Z,12Z,15Z)) [plastoglobuli] | several | 2.3.1.- | ATws_4_3G35650 | -
PES_pg147_EXP_1: phytyl ester synthase | [FA0705] CoA 18:3(9Z,12Z,15Z) [Linolenoyl-CoA] [chloroplastMembrane] + [GL0201] DG(18:3(9Z,12Z,15Z)/16:2(7Z,10Z)), prokaryotic [chloroplastMembrane] + 0.459252 prot_G00216 [chloroplast] => CoA [chloroplast] + [GL0301] TG(16:2(7Z,10Z)_18:3(9Z,12Z,15Z)_18:3(9Z,12Z,15Z)) [plastoglobuli] | several | 2.3.1.- | ATws_4_1G50340 | -
PES_pg147_EXP_2: phytyl ester synthase | [FA0705] CoA 18:3(9Z,12Z,15Z) [Linolenoyl-CoA] [chloroplastMembrane] + [GL0201] DG(18:3(9Z,12Z,15Z)/16:2(7Z,10Z)), prokaryotic [chloroplastMembrane] + 0.461497 prot_G00740 [chloroplast] => CoA [chloroplast] + [GL0301] TG(16:2(7Z,10Z)_18:3(9Z,12Z,15Z)_18:3(9Z,12Z,15Z)) [plastoglobuli] | several | 2.3.1.- | ATws_4_3G35650 | -
PES_pg148_EXP_1: phytyl ester synthase | [FA0705] CoA 18:3(9Z,12Z,15Z) [Linolenoyl-CoA] [chloroplastMembrane] + [GL0201] DG(18:3(9Z,12Z,15Z)/16:3(7Z,10Z,13Z)), prokaryotic [chloroplastMembrane] + 0.459252 prot_G00216 [chloroplast] => CoA [chloroplast] + [GL0301] TG(16:3(7Z,10Z,13Z)_18:3(9Z,12Z,15Z)_18:3(9Z,12Z,15Z)) [plastoglobuli] | several | 2.3.1.- | ATws_4_1G50340 | -
PES_pg148_EXP_2: phytyl ester synthase | [FA0705] CoA 18:3(9Z,12Z,15Z) [Linolenoyl-CoA] [chloroplastMembrane] + [GL0201] DG(18:3(9Z,12Z,15Z)/16:3(7Z,10Z,13Z)), prokaryotic [chloroplastMembrane] + 0.461497 prot_G00740 [chloroplast] => CoA [chloroplast] + [GL0301] TG(16:3(7Z,10Z,13Z)_18:3(9Z,12Z,15Z)_18:3(9Z,12Z,15Z)) [plastoglobuli] | several | 2.3.1.- | ATws_4_3G35650 | -
PES_pg149_EXP_1: phytyl ester synthase | [FA0705] CoA 18:3(9Z,12Z,15Z) [Linolenoyl-CoA] [chloroplastMembrane] + [GL0201] DG(18:1(9Z)_18:2(9Z,12Z)) [chloroplastMembrane] + 0.459252 prot_G00216 [chloroplast] => CoA [chloroplast] + [GL0301] TG(18:1(9Z)_18:2(9Z,12Z)_18:3(9Z,12Z,15Z)) [plastoglobuli] | several | 2.3.1.- | ATws_4_1G50340 | -